EMBL GEMs Streptococcus equinus AG46: Cysteine Metabolism
Organism: Streptococcus equinus AG46
12 reactions and 9 genes.
The model file names no subsystems; reactions are grouped by the subsystem or pathway that their identifiers have in BiGG, VMH, KEGG or MetaCyc, so a group may be only a fragment of its pathway.

reaction | equation | compartment | EC | gene rule | PMID
AMPTASECG: Alanyl aminopeptidase (cys-gly) | Cys-Gly + H2O => L-Cysteine + Glycine | cytosol | 3.4.13.18 | WP_045797898.1 or WP_045797974.1 | -
AHSERL4: Cysteine synthase  Thiosulfate | O-Acetyl-L-serine + Reduced thioredoxin + Thiosulfate <=> Acetate + L-Cysteine + H+ + Sulfite + Oxidized thioredoxin | cytosol | 2.5.1.47, 2.5.1.49, 4.2.99.8 | WP_045798179.1 | -
CYSDSF: Cysteine desulfurase | L-Cysteine => L-Alanine + Sulfur | cytosol | - | WP_045797974.1 | -
SULR: Sulfite reductase  NADPH2 | 5 H+ + 3 Nicotinamide adenine dinucleotide phosphate - reduced + Sulfite => 3 H2O + Hydrogen sulfide + 3 Nicotinamide adenine dinucleotide phosphate | cytosol | 1.8.1.2 | ACN0NP_RS01660 [WP_004232579_1] | -
CYSS: Cysteine synthase | O-Acetyl-L-serine + Hydrogen sulfide => Acetate + L-Cysteine + H+ | cytosol | 2.5.1.65 | WP_045798179.1 | -
CYSS_2: Cysteine synthase | O-Acetyl-L-serine + Hydrogen sulfide => Acetate + L-Cysteine | cytosol | 2.5.1.47, 2.5.1.65 | WP_045798179.1 | -
SADT2: Sulfate adenyltransferase | ATP + GTP + H2O + Sulfate => Adenosine 5'-phosphosulfate + GDP + Phosphate + Diphosphate | cytosol | 2.7.7.4 | tuf [WP_021142772_1] | -
ADSK: Adenylyl-sulfate kinase | Adenosine 5'-phosphosulfate + ATP => ADP + H+ + 3'-Phosphoadenylyl sulfate | cytosol | 2.7.1.25 | WP_045798014.1 | -
PAPSR: Phosphoadenylyl-sulfate reductase (thioredoxin) | 3'-Phosphoadenylyl sulfate + Reduced thioredoxin => 2 H+ + Adenosine 3',5'-bisphosphate + Sulfite + Oxidized thioredoxin | cytosol | 1.8.4.8 | WP_020917435.1 | -
BPNT: 3',5'-bisphosphate nucleotidase | H2O + Adenosine 3',5'-bisphosphate => AMP + Phosphate | cytosol | 3.1.3.7 | - | -
SERAT: Serine O-acetyltransferase | Acetyl-CoA + L-Serine <=> O-Acetyl-L-serine + Coenzyme A | cytosol | 2.3.1.30 | WP_045798238.1 | -
SLCYSS: O-acetyl-L-serine sulfhydrylase | O-Acetyl-L-serine + Thiosulfate => Acetate + S-Sulfo-L-cysteine | cytosol | 2.5.1.47 | WP_021142950.1 or WP_045798179.1 | -

Genes: WP_045798014.1, WP_045798179.1, WP_045797898.1, WP_045797974.1, WP_020917435.1, tuf, WP_045798238.1, WP_021142950.1, ACN0NP_RS01660